iCN718 strain model 470.2908: Arginine and proline metabolism
Organism: Acinetobacter baumannii strain 470.2908
18 reactions and 13 genes.

reaction | equation | compartment | EC | gene rule | PMID
AST: Arginine succinyltransferase | L-Arginine + Succinyl-CoA => CoA + H+ + N2-Succinyl-L-arginine | cytosol | 2.3.1.109 | ABAYE0353 | -
SADH: Succinylarginine dihydrolase | 2 H2O + 2 H+ + N2-Succinyl-L-arginine => CO2 + 2 Ammonium + N2-Succinyl-L-ornithine | cytosol | 3.5.3.23 | ABAYE0355 | -
SOTA: Succinylornithine transaminase | 2-Oxoglutarate + N2-Succinyl-L-ornithine => L-Glutamate + N2-Succinyl-L-glutamate 5-semialdehyde | cytosol | 2.6.1.81 | ABAYE0352 | -
P5CCD | L-Glutamate + H+ + NADH => L-Glutamate 5-semialdehyde + NAD+ + Phosphate | cytosol | - | putA | -
SGSAD: Succinylglutamic semialdehyde dehydrogenase | H2O + NAD+ + N2-Succinyl-L-glutamate 5-semialdehyde => 2 H+ + NADH + N2-Succinyl-L-glutamate | cytosol | 1.2.1.71 | ABAYE0354 | -
SGDS: Succinylglutamate desuccinylase | H2O + N2-Succinyl-L-glutamate => L-Glutamate + Succinate | cytosol | 3.5.1.96 | ABAYE0356 | -
ARGTRS: Arginyl-tRNA synthetase | L-Arginine + ATP C10H12N5O13P3 + TRNA(Arg) <=> AMP C10H12N5O7P + L-Arginyl-tRNA(Arg) + Diphosphate | cytosol | 6.1.1.19 | ABAYE3732 | -
PROD2: Proline dehydrogenase | FAD + L-Proline => 1-Pyrroline-5-carboxylate + FADH2 + H+ | cytosol | 1.5.-.-, 1.5.99.8 | putA | -
P5CD: 1-pyrroline-5-carboxylate dehydrogenase | 1-Pyrroline-5-carboxylate + 2 H2O + NAD+ => L-Glutamate + H+ + NADH | cytosol | 1.2.1.88, 1.5.1.12 | putA | -
PROTRS: Prolyl-tRNA synthetase | ATP C10H12N5O13P3 + L-Proline + TRNA(Pro) => AMP C10H12N5O7P + Diphosphate + L-Prolyl-tRNA(Pro) | cytosol | 6.1.1.15 | ABAYE0663 | -
PHCD: L-1-pyrroline-3-hydroxy-5-carboxylate dehydrogenase | L 1 Pyrroline 3 hydroxy 5 carboxylate C5H6NO3 + 2 H2O + NAD+ => L erythro 4 Hydroxyglutamate C5H8NO5 + H+ + NADH | cytosol | 1.2.1.88, 1.5.1, 1.5.1.12 | putA | -
EHGLAT: L erythro 4 Hydroxyglutamate2 oxoglutarate aminotransferase | 2-Oxoglutarate + L erythro 4 Hydroxyglutamate C5H8NO5 => 4 Hydroxy 2 oxoglutarate C5H4O6 + L-Glutamate | cytosol | 2.6.1.23 | ABAYE0951 | -
P5CDEG | L erythro 4 Hydroxyglutamate C5H8NO5 + NAD+ <=> L 4 Hydroxyglutamate semialdehyde + NADH | cytosol | - | putA | -
PY5CCR | L 1 Pyrroline 3 hydroxy 5 carboxylate C5H6NO3 + NADH => Trans 4 Hydroxy L proline + NAD+ | cytosol | - | ABAYE2533 or ABAYE3151 | -
PY5CCR2 | L 1 Pyrroline 3 hydroxy 5 carboxylate C5H6NO3 + NADPH => Trans 4 Hydroxy L proline + NADP+ | cytosol | - | ABAYE2533 or ABAYE3151 | -
PY5CDHE | L 1 Pyrroline 3 hydroxy 5 carboxylate C5H6NO3 + 2 H2O + NADP+ => L erythro 4 Hydroxyglutamate C5H8NO5 + H+ + NADPH | cytosol | - | putA | -
CADH | Creatinine + H2O <=> Sarcosine + Urea CH4N2O | cytosol | - | p3ABAYE0029 | -
PROR | L-Proline <=> D-Proline | cytosol | - | ABAYE2385 | -